Pathway: Nonribosomal peptide structures - Campylobacter jejuni 4031
KEGG pathway cjx01054
Organism: Campylobacter jejuni 4031 (Prokaryotes > Bacteria > Campylobacterota > Campylobacter)
Projected from a reference pathway through KEGG orthologs, so not all of it need apply to this organism.
Only part of this genome's gene assignments is listed here.
Class: Metabolism > Metabolism of terpenoids and polyketides

Genes:
* BN867_00760: Aspartate racemase [K01779; EC 5.1.1.13]
